Nucleotide interconversion in Helicobacter pylori 35A
Subsystem of AGORA2 Helicobacter pylori 35A, a genome-scale metabolic model of Helicobacter pylori 35A, version 2.01. It holds 53 reactions and 30 genes.
Reactions are grouped by the subsystem they have in other AGORA2 strains.

- 2,3-cyclic UMP(1-) + H2O => 3-UMP(2-) + H+ in the cytoplasm. 2,3-Cyclic UMP 3-nucleotidohydrolase (EC 3.1.4.16), encoded by HMPREF4655_RS01665 or WP_000737589.1.
- 2,3-Cyclic CMP + H2O => 3-cmp + H+ in the cytoplasm. 2,3-Cyclic CMP 3-nucleotidohydrolase (EC 3.1.4.16), encoded by WP_000737589.1 or HMPREF4655_RS01665.
- 2,3-Cyclic AMP + H2O => 3-AMP(2-) + H+ in the cytoplasm. 2,3-Cyclic AMP 3-nucleotidohydrolase (EC 3.1.4.16), encoded by WP_000737589.1 or HMPREF4655_RS01665.
- 2,3-Cyclic GMP + H2O => 3-GMP + H+ in the cytoplasm. 2,3-Cyclic GMP 3-nucleotidohydrolase (EC 3.1.4.16), encoded by HMPREF4655_RS01665 or WP_000737589.1.
- AMP + ATP <=> 2 ADP in the cytoplasm. Adenylate Kinase (EC 2.7.4.3), encoded by 585535.5.1000_17.peg.
- AMP + triphosphate(5-) <=> ADP + Diphosphate in the cytoplasm. adenylate kinase (Inorganic triphosphate) (EC 2.7.4.3), encoded by WP_000811181.1 or HMPREF4655_RS04745.
- AMP + GTP <=> ADP + GDP in the cytoplasm. Adentylate Kinase (GTP) (EC 2.7.4.10, 2.7.4.4), encoded by 585535.5.1000_17.peg.
- Adenosine + ATP => ADP + AMP + H+ in the cytoplasm. Adenosine Kinase (EC 2.7.1.20, 2.7.1.74), encoded by HMPREF4655_RS03695 or WP_000243277.1.
- H2O + adenosine 3,5-bismonophosphate(4-) => AMP + phosphate in the cytoplasm. 3, 5-Bisphosphate Nucleotidase (EC 3.1.3.7, 3.1.3.97), no gene assigned.
- ATP + CMP <=> ADP + CDP in the cytoplasm. Cytidylate Kinase (CMP) (EC 2.7.4.14, 2.7.4.25), no gene assigned.
- AMP + CTP <=> ADP + CDP in the cytoplasm. adenylate kinase (CTP), encoded by 585535.5.1000_17.peg.
- ATP + CDP <=> ADP + CTP in the cytoplasm. Nucleoside-Diphosphate Kinase (ATP:CDP) (EC 2.7.4.6), encoded by HMPREF4655_RS02095 or WP_000813733.1.
- CTP + H2O + H+ => Ammonium + UTP in the cytoplasm. dCTP deaminase (EC 3.5.4.13), encoded by HMPREF4655_RS06180 or WP_000523099.1.
- ATP + Ammonium + UTP => ADP + CTP + 2 H+ + phosphate in the cytoplasm. CTP Synthase (NH3) (EC 6.3.4.2), encoded by HMPREF4655_RS02835.
- ATP + UDP <=> ADP + UTP in the cytoplasm. Nucleoside-Diphosphate Kinase (ATP:UDP) (EC 2.7.4.6), encoded by 585535.5.444_16.peg.
- AMP + UTP <=> ADP + UDP in the cytoplasm. Uridine triphosphate:AMP phosphotransferase (EC 2.7.4.10), encoded by 585535.5.1000_17.peg.
- CDP + Reduced thioredoxin => dCDP + H2O + Oxidized thioredoxin in the cytoplasm. Ribonucleoside-Diphosphate Reductase (CDP) (EC 1.17.4.1), encoded by HMPREF4655_RS06220 or HMPREF4655_RS04450.
- AMP + dCTP <=> ADP + dCDP in the cytoplasm. adenylate kinase (dCTP), encoded by 585535.5.1000_17.peg.
- ATP + dCDP <=> ADP + dCTP in the cytoplasm. Nucleoside-Diphosphate Kinase (ATP:dCDP) (EC 2.7.4.6), encoded by HMPREF4655_RS02095 or WP_000813733.1.
- dCTP + H2O + H+ => dUTP + Ammonium in the cytoplasm. dCTP deaminase (EC 3.5.4.13), encoded by WP_000523099.1 or HMPREF4655_RS06180.
- AMP + dUTP <=> ADP + dUDP in the cytoplasm. adenylate kinase (dUTP), encoded by 585535.5.1000_17.peg.
- ATP + dUDP <=> ADP + dUTP in the cytoplasm. Nucleoside-Diphosphate Kinase (ATP:dUDP) (EC 2.7.4.6), encoded by HMPREF4655_RS02095 or WP_000813733.1.
- ATP + dUMP <=> ADP + dUDP in the cytoplasm. ATP:dUMP Phosphotransferase (EC 3.2.1.18), encoded by HMPREF4655_RS02700 or gmk [WP_000551231.1] or WP_000289757.1.
- 2-deoxyadenosine + H2O + H+ => Deoxyinosine + Ammonium in the cytoplasm. Deoxyadenosine Deaminase (EC 3.5.4.4), encoded by WP_000087155.1.
- ATP + dGMP <=> ADP + dGDP in the cytoplasm. Deoxyguanylate Kinase (dGMP:ATP) (EC 2.7.4.12, 2.7.4.13, 2.7.4.8), encoded by gmk [WP_000551231.1] or HMPREF4655_RS02700 or HMPREF4655_RS02700 or gmk [WP_000551231.1].
- AMP + dGTP <=> ADP + dGDP in the cytoplasm. adenylate kinase (dGTP), encoded by 585535.5.1000_17.peg.
- ATP + dGDP <=> ADP + dGTP in the cytoplasm. Nucleoside-Diphosphate Kinase (ATP:dGDP) (EC 2.7.4.6), encoded by HMPREF4655_RS02095 or WP_000813733.1.
- Deoxyuridine + phosphate <=> 2-Deoxy-D-ribose 1-phosphate + uracil in the cytoplasm. Deoxyuridine Phosphorylase (EC 2.4.2.1, 2.4.2.2, 2.4.2.3, 2.4.2.4), encoded by HMPREF4655_RS06665 or WP_000923119.1 or WP_000725401.1 or WP_000187751.1.
- ATP + GDP <=> ADP + GTP in the cytoplasm. Nucleoside-Diphosphate Kinase (ATP:GDP) (EC 2.7.4.6), encoded by HMPREF4655_RS02095 or WP_000813733.1.
- ATP + dIDP <=> ADP + dITP(4-) in the cytoplasm. Nucleoside-Diphosphate Kinase (ATP:DIDP) (EC 2.7.4.6), encoded by WP_000813733.1.
- ATP + IDP(3-) <=> ADP + ITP(3-) in the cytoplasm. Nucleoside-Diphosphate Kinase (ATP:IDP) (EC 2.7.4.6), encoded by HMPREF4655_RS02095 or WP_000813733.1.
- ATP + Nucleoside phosphate <=> ADP + Nucleoside diphosphate in the cytoplasm. ATP:nucleoside-phosphate phosphotransferase, encoded by gmk [WP_000551231.1] or HMPREF4655_RS02700.
- H2O + Guanosine 3,5-bis(diphosphate) => GDP + Diphosphate in the cytoplasm. guanosine-3,5-bis(diphosphate) 3-diphosphatase (EC 3.1.7.2), encoded by HMPREF4655_RS03995.
- Adenosine + phosphate <=> Adenine + alpha-D-Ribose 1-phosphate in the cytoplasm. Purine-Nucleoside Phosphorylase (Adenosine) (EC 2.4.2.1), encoded by HMPREF4655_RS06665 or WP_000923119.1 or WP_000725401.1 or WP_000187751.1.
- phosphate + xanthosine <=> alpha-D-Ribose 1-phosphate + Xanthine in the cytoplasm. Purine-Nucleoside Phosphorylase (Xanthosine) (EC 2.4.2.-, 2.4.2.1), encoded by HMPREF4655_RS06665 or WP_000187751.1 or WP_000725401.1 or WP_000923119.1.
- ADP + Reduced thioredoxin => dADP + H2O + Oxidized thioredoxin in the cytoplasm. Ribonucleoside-Diphosphate Reductase (ADP) (EC 1.17.4.1), encoded by HMPREF4655_RS06220 or HMPREF4655_RS04450.
- AMP + dATP <=> ADP + dADP in the cytoplasm. adenylate kinase (dATP), encoded by 585535.5.1000_17.peg.
- dATP + GMP <=> dADP + GDP in the cytoplasm. guanylate kinase (GMPdATP) (EC 2.7.4.8), encoded by HMPREF4655_RS02700 or gmk [WP_000551231.1].
- ATP + dADP <=> ADP + dATP in the cytoplasm. Nucleoside-Diphosphate Kinase (ATP:dADP) (EC 2.7.4.6), encoded by HMPREF4655_RS02095 or WP_000813733.1.
- ATP + dAMP(2-) <=> ADP + dADP in the cytoplasm. ATP:AMP Phosphotransferase Ec:2.7.4.11, encoded by HMPREF4655_RS04745 or WP_000811181.1.
- GDP + Reduced thioredoxin => dGDP + H2O + Oxidized thioredoxin in the cytoplasm. Ribonucleoside-Diphosphate Reductase (GDP) (EC 1.17.4.1), encoded by HMPREF4655_RS06220 or HMPREF4655_RS04450.
- Reduced thioredoxin + UDP => dUDP + H2O + Oxidized thioredoxin in the cytoplasm. Ribonucleoside-Diphosphate Reductase (UDP) (EC 1.17.4.1), encoded by HMPREF4655_RS06220 or HMPREF4655_RS04450.
- ATP + H+ + sulfate => 5-adenylyl sulfate(2-) + Diphosphate in the cytoplasm. Sulfate Adenylyltransferase (EC 2.7.7.4), encoded by 585535.5.791_11.peg.
- dUMP + 5,10-Methylenetetrahydrofolate => 7,8-Dihydrofolate + dTMP in the cytoplasm. Thymidylate Synthase (EC 2.1.1.45), no gene assigned.
- ATP + dTMP => ADP + dTDP in the cytoplasm. DTMP Kinase (EC 2.7.4.12, 2.7.4.13, 2.7.4.9), encoded by HMPREF4655_RS00325 or WP_000289757.1.
- AMP + dTTP <=> ADP + dTDP in the cytoplasm. adenylate kinase (dTTP), encoded by 585535.5.1000_17.peg.
- ATP + dTDP <=> ADP + dTTP in the cytoplasm. Nucleoside-Diphosphate Kinase (ATP:dTDP) (EC 2.7.4.6), encoded by HMPREF4655_RS02095 or WP_000813733.1.
- ATP + UMP <=> ADP + UDP in the cytoplasm. UMP Kinase (EC 2.7.4.14, 2.7.4.22, 2.7.4.4), encoded by WP_000811181.1 or HMPREF4655_RS04745 or HMPREF4655_RS02700 or gmk [WP_000551231.1].
- L-aspartate + GTP + IMP => N6-(1,2-Dicarboxyethyl)-AMP + GDP + 2 H+ + phosphate in the cytoplasm. Adenylosuccinate Synthase (EC 6.3.4.4), encoded by 585535.5.504.peg.
- ATP + GMP <=> ADP + GDP in the cytoplasm. Guanylate Kinase (GMP:ATP) (EC 2.7.4.8), encoded by gmk [WP_000551231.1] or HMPREF4655_RS02700 or gmk [WP_000551231.1] or HMPREF4655_RS02700.
- GMP + 2 H+ + NADPH => IMP + NADP+ + Ammonium in the cytoplasm. GMP Reductase (EC 1.7.1.7), encoded by 585535.5.749.peg.
- H2O + IMP + NAD+ => H+ + NADH + Xanthosine 5-phosphate in the cytoplasm. IMP Dehydrogenase (EC 1.1.1.205), encoded by 585535.5.1252_19.peg.
- ATP + L-glutamine + H2O + Xanthosine 5-phosphate => AMP + L-glutamate + GMP + 2 H+ + Diphosphate in the cytoplasm. GMP Synthase (EC 6.3.5.2), encoded by 585535.5.774_17.peg.

Genes: HMPREF4655_RS01665, WP_000737589.1, 585535.5.1000_17.peg, WP_000811181.1, HMPREF4655_RS04745, HMPREF4655_RS03695, WP_000243277.1, 585535.5.504.peg, HMPREF4655_RS02835, WP_000087155.1, WP_000523099.1, HMPREF4655_RS06180, gmk, HMPREF4655_RS02700, HMPREF4655_RS00325, WP_000289757.1, HMPREF4655_RS06665, WP_000923119.1, WP_000725401.1, WP_000187751.1, 585535.5.749.peg, 585535.5.774_17.peg, 585535.5.1252_19.peg, HMPREF4655_RS02095, WP_000813733.1, 585535.5.444_16.peg, HMPREF4655_RS03995, HMPREF4655_RS06220, HMPREF4655_RS04450, 585535.5.791_11.peg